One subsystem of Shewanella_baltica_S30_bc25__testmultiplegenomes_RAST_fbamodel_SEED_model (TheMEMOLab/SalmonMicrobialGenomeAtlas_SMGA), a genome-scale metabolic model of Shewanella baltica: 20 reactions and 19 genes.
The model file names no subsystems; reactions are grouped by the subsystem or pathway that their identifiers have in BiGG, VMH, KEGG or MetaCyc, so a group may be only a fragment of its pathway.

reaction | equation | compartment | EC | gene rule | PMID
ATP:shikimate 3-phosphotransferase | ATP + Shikimate => ADP + H+ + 3-phosphoshikimate | cytosol_0 | 2.7.1.71 | Shewanella_baltica_S30_bc25__testmultiplegenomes.RAST.CDS.262 | -
Phosphoenolpyruvate 3 phosphoshikimate 5 O 1 carboxyvinyl transferase | Phosphoenolpyruvate + 3-phosphoshikimate <=> Phosphate + 5-O--1-Carboxyvinyl-3-phosphoshikimate | cytosol_0 | 2.5.1.19 | Shewanella_baltica_S30_bc25__testmultiplegenomes.RAST.CDS.3291 or Shewanella_baltica_S30_bc25__testmultiplegenomes.RAST.CDS.2316 | -
5 O 1 Carboxyvinyl 3 phosphoshikimate phosphate lyase chorismate forming | 5-O--1-Carboxyvinyl-3-phosphoshikimate => Phosphate + Chorismate | cytosol_0 | 4.2.3.5 | Shewanella_baltica_S30_bc25__testmultiplegenomes.RAST.CDS.1601 | -
Chorismate pyruvate-lyase (amino-accepting) | L-Glutamine + Chorismate => Pyruvate + L-Glutamate + H+ + Anthranilate | cytosol_0 | 4.1.3.27 | Shewanella_baltica_S30_bc25__testmultiplegenomes.RAST.CDS.1655 and Shewanella_baltica_S30_bc25__testmultiplegenomes.RAST.CDS.1654 | -
N 5 Phospho D ribosylanthranilate pyrophosphate phosphoribosyl transferase | Anthranilate + PRPP => PPi + H+ + N-5-phosphoribosyl-anthranilate | cytosol_0 | 2.4.2.18 | Shewanella_baltica_S30_bc25__testmultiplegenomes.RAST.CDS.1653 | -
N-(5-Phospho-beta-D-ribosyl)anthranilate ketol-isomerase | N-5-phosphoribosyl-anthranilate <=> 1-(2-carboxyphenylamino)-1-deoxyribulose 5-phosphate | cytosol_0 | 5.3.1.24 | Shewanella_baltica_S30_bc25__testmultiplegenomes.RAST.CDS.1652 | -
1 2 Carboxyphenylamino 1 deoxy D ribulose 5 phosphate carboxy lyasecyclizing | H+ + 1-(2-carboxyphenylamino)-1-deoxyribulose 5-phosphate => H2O + CO2 + Indoleglycerol phosphate | cytosol_0 | 4.1.1.48 | Shewanella_baltica_S30_bc25__testmultiplegenomes.RAST.CDS.1652 or Shewanella_baltica_S30_bc25__testmultiplegenomes.RAST.CDS.305 | -
1S 2R 1 C indol 3 ylglycerol 3 phosphate D glyceraldehyde 3 phosphate lyase | Indoleglycerol phosphate <=> Glyceraldehyde3-phosphate + indol | cytosol_0 | 4.1.2.8, 4.2.1.20 | Shewanella_baltica_S30_bc25__testmultiplegenomes.RAST.CDS.1651 and Shewanella_baltica_S30_bc25__testmultiplegenomes.RAST.CDS.1650 | -
L serine hydro lyase adding indole L tryptophan forming | L-Serine + indol => H2O + L-Tryptophan | cytosol_0 | 4.2.1.122, 4.2.1.20 | Shewanella_baltica_S30_bc25__testmultiplegenomes.RAST.CDS.1650 and Shewanella_baltica_S30_bc25__testmultiplegenomes.RAST.CDS.1651 | -
Chorismate pyruvatemutase | Chorismate => Prephenate | cytosol_0 | 5.4.99.5 | (Shewanella_baltica_S30_bc25__testmultiplegenomes.RAST.CDS.3291 or Shewanella_baltica_S30_bc25__testmultiplegenomes.RAST.CDS.3286) or (Shewanella_baltica_S30_bc25__testmultiplegenomes.RAST.CDS.3993 or Shewanella_baltica_S30_bc25__testmultiplegenomes.RAST.CDS.3286) or Shewanella_baltica_S30_bc25__testmultiplegenomes.RAST.CDS.3993 | -
Prephenate:NAD+ oxidoreductase(decarboxylating) | NAD + Prephenate => NADH + CO2 + p-hydroxyphenylpyruvate | cytosol_0 | 1.3.1.12 | Shewanella_baltica_S30_bc25__testmultiplegenomes.RAST.CDS.3291 or Shewanella_baltica_S30_bc25__testmultiplegenomes.RAST.CDS.2316 | -
Prephenate:NADP+ oxidoreductase(decarboxylating) | NADP + Prephenate => NADPH + CO2 + p-hydroxyphenylpyruvate | cytosol_0 | 1.3.1.13 | Shewanella_baltica_S30_bc25__testmultiplegenomes.RAST.CDS.3291 | -
prephenate hydro lyase decarboxylating phenylpyruvate forming | H+ + Prephenate => H2O + CO2 + Phenylpyruvate | cytosol_0 | 4.2.1.51, 4.2.1.91 | (Shewanella_baltica_S30_bc25__testmultiplegenomes.RAST.CDS.3286 or Shewanella_baltica_S30_bc25__testmultiplegenomes.RAST.CDS.3291) or (Shewanella_baltica_S30_bc25__testmultiplegenomes.RAST.CDS.3993 or Shewanella_baltica_S30_bc25__testmultiplegenomes.RAST.CDS.3286) | -
chorismate pyruvate lyase amino accepting anthranilate forming | NH3 + Chorismate => H2O + Pyruvate + H+ + Anthranilate | cytosol_0 | 4.1.3.27 | Shewanella_baltica_S30_bc25__testmultiplegenomes.RAST.CDS.1655 and Shewanella_baltica_S30_bc25__testmultiplegenomes.RAST.CDS.1654 | -
Shikimate NADP plus 3 oxidoreductase | NADP + Shikimate <=> NADPH + H+ + 3-Dehydroshikimate | cytosol_0 | 1.1.1.25, 1.1.1.282 | Shewanella_baltica_S30_bc25__testmultiplegenomes.RAST.CDS.38 | -
L arogenate hydro lyase decarboxylating L phenylalanine forming | H+ + Pretyrosine => H2O + CO2 + L-Phenylalanine | cytosol_0 | 4.2.1.51, 4.2.1.91 | Shewanella_baltica_S30_bc25__testmultiplegenomes.RAST.CDS.3993 | -
Phosphoenolpyruvate D erythrose 4 phosphate C 1 carboxyvinyltransferase phosphate hydrolysing 2 carboxy 2 oxoethyl forming | H2O + Phosphoenolpyruvate + D-Erythrose4-phosphate => Phosphate + DAHP | cytosol_0 | 2.5.1.54, 4.1.2.15 | Shewanella_baltica_S30_bc25__testmultiplegenomes.RAST.CDS.3286 and (Shewanella_baltica_S30_bc25__testmultiplegenomes.RAST.CDS.1948 or Shewanella_baltica_S30_bc25__testmultiplegenomes.RAST.CDS.658 or Shewanella_baltica_S30_bc25__testmultiplegenomes.RAST.CDS.3292) | -
2 Dehydro 3 deoxy D arabino heptonate 7 phosphate phosphate lyase cyclyzing | DAHP => Phosphate + 5-Dehydroquinate | cytosol_0 | 4.2.3.4 | Shewanella_baltica_S30_bc25__testmultiplegenomes.RAST.CDS.263 | -
3-Dehydroquinate hydro-lyase | 5-Dehydroquinate => H2O + 3-Dehydroshikimate | cytosol_0 | 4.2.1.10 | Shewanella_baltica_S30_bc25__testmultiplegenomes.RAST.CDS.499 | -
L-arogenate:NAD+ oxidoreductase | NAD + Pretyrosine => NADH + CO2 + L-Tyrosine | cytosol_0 | 1.3.1.43, 1.3.1.79 | Shewanella_baltica_S30_bc25__testmultiplegenomes.RAST.CDS.3291 | -

Genes: Shewanella_baltica_S30_bc25__testmultiplegenomes.RAST.CDS.1651, Shewanella_baltica_S30_bc25__testmultiplegenomes.RAST.CDS.1650, Shewanella_baltica_S30_bc25__testmultiplegenomes.RAST.CDS.262, Shewanella_baltica_S30_bc25__testmultiplegenomes.RAST.CDS.3291, Shewanella_baltica_S30_bc25__testmultiplegenomes.RAST.CDS.2316, Shewanella_baltica_S30_bc25__testmultiplegenomes.RAST.CDS.263, Shewanella_baltica_S30_bc25__testmultiplegenomes.RAST.CDS.1655, Shewanella_baltica_S30_bc25__testmultiplegenomes.RAST.CDS.1654, Shewanella_baltica_S30_bc25__testmultiplegenomes.RAST.CDS.3286, Shewanella_baltica_S30_bc25__testmultiplegenomes.RAST.CDS.3993, Shewanella_baltica_S30_bc25__testmultiplegenomes.RAST.CDS.38, Shewanella_baltica_S30_bc25__testmultiplegenomes.RAST.CDS.1601, Shewanella_baltica_S30_bc25__testmultiplegenomes.RAST.CDS.1652, Shewanella_baltica_S30_bc25__testmultiplegenomes.RAST.CDS.1653, Shewanella_baltica_S30_bc25__testmultiplegenomes.RAST.CDS.499, Shewanella_baltica_S30_bc25__testmultiplegenomes.RAST.CDS.1948, Shewanella_baltica_S30_bc25__testmultiplegenomes.RAST.CDS.658, Shewanella_baltica_S30_bc25__testmultiplegenomes.RAST.CDS.3292, Shewanella_baltica_S30_bc25__testmultiplegenomes.RAST.CDS.305

Subsystem: Phenylalanine, tyrosine and tryptophan biosynthesis